One subsystem of AGORA2 Butyricimonas sp Marseille P2440, a genome-scale metabolic model of Butyricimonas sp Marseille P2440, version 2.01: 9 reactions and 7 genes.

- 2-Oxoglutarate + L-isoleucine <=> 3-methyl-2-oxopentanoate + L-glutamate in the cytosol. Isoleucine Transaminase (EC 2.6.1.42), encoded by BN8899_RS16785.
- 2-Oxoglutarate + L-leucine <=> 4-methyl-2-oxopentanoate + L-glutamate in the cytosol. Leucine Transaminase (EC 2.6.1.42, 2.6.1.6, 2.6.1.67), encoded by BN8899_RS16785.
- 2-Oxoglutarate + L-valine <=> 3-methyl-2-oxobutanoate + L-glutamate in the cytosol. Valine Transaminase (EC 2.6.1.42, 2.6.1.6), encoded by BN8899_RS16785.
- 3-Carboxy-2-hydroxy-4-methylpentanoate <=> 2-Isopropylmaleate + H2O in the cytosol. 3-isopropylmalate dehydratase (EC 4.2.1.33), encoded by BN8899_RS15535 or BN8899_RS15535.
- 2-Isopropylmaleate + H2O <=> 3-Carboxy-3-hydroxy-4-methylpentanoate in the cytosol. 2-isopropylmalate hydratase (EC 4.2.1.33), encoded by BN8899_RS15535 or BN8899_RS15535.
- 2-methylacetoacetyl-CoA(4-) + CoA => Acetyl-CoA + Propanoyl-CoA in the cytosol. 2-Methylacetyl-CoA thiolase (EC 2.3.1.16), encoded by BN8899_RS11415.
- H+ + (S)-methylmalonyl-CoA(5-) => CO2 + Propanoyl-CoA in the cytosol. Methylmalonyl Coenzyme A Decarboxylase (EC 4.1.1.9), encoded by BN8899_RS19400 or BN8899_RS19385.
- Acetoacetate + Succinyl-CoA => Acetoacetyl-CoA + Succinate in the cytosol. 3-oxoacid CoA-transferase (Succinyl-CoA: acetoacetate) (EC 2.8.3.5), encoded by BN8899_RS11420 and BN8899_RS11470.
- 4 H2O + 5 L-valine => CO2 + H+ + 6 Isobutyrate, 2-Methylpropanoate + 5 Ammonium in the cytosol. Valine oxidation by gut bacteria, no gene assigned.

Genes: BN8899_RS16785, BN8899_RS15535, BN8899_RS11415, BN8899_RS19400, BN8899_RS19385, BN8899_RS11420, BN8899_RS11470

Subsystem: Valine, leucine, and isoleucine metabolism